AGORA2 Staphylococcus aureus M0427: genome-scale metabolic model of Staphylococcus aureus M0427 (version 2.01)
AGORA2 reconstructs the metabolism of human-associated microbes: drafts from KBase/ModelSEED refined with the DEMETER pipeline (Heinken et al. 2023, PMID 36658342).

The model has 1407 reactions, 1171 metabolites and 827 genes. Metabolites by compartment: cytosol 1005, extracellular space 166.

Subsystems (reactions, genes):
- Transport, extracellular: 190, 146
- Exchange/demand reaction: 183, 112
- Glycerophospholipid metabolism: 160, 22
- Fatty acid synthesis: 124, 11
- Cell wall biosynthesis: 74, 32
- Nucleotide interconversion: 67, 30
- Valine, leucine, and isoleucine metabolism: 33, 26
- Glycolysis/gluconeogenesis: 33, 33
- Ubiquinone and other terpenoid-quinone biosynthesis: 24, 12
- Arginine and proline metabolism: 24, 25
- Folate metabolism: 24, 18
- Pyrimidine synthesis: 23, 14
- Pyruvate metabolism: 22, 27
- Glycine, serine, alanine, and threonine metabolism: 22, 23
- Citric acid cycle: 21, 21
- Pentose phosphate pathway: 20, 19
- Methionine and cysteine metabolism: 19, 20
- Peptide metabolism: 18, 3
- Histidine metabolism: 17, 16
- Vitamin B2 metabolism: 14, 13
- Aminosugar metabolism: 13, 16
- Reactions with no subsystem: 13, 19
- Thiamine metabolism: 12, 9
- Vitamin B12 metabolism: 11, 3
- CoA synthesis: 11, 10
- Purine synthesis: 11, 12
- Phenylalanine metabolism: 11, 11
- Purine catabolism: 10, 9
- Heme synthesis: 10, 10
- Pyrimidine catabolism: 10, 4
- NAD metabolism: 10, 8
- Galactose metabolism: 9, 6
- Tryptophan metabolism: 9, 14
- Fatty acid oxidation: 9, 8
- Lysine metabolism: 8, 8
- Alanine and aspartate metabolism: 8, 8
- Terpenoid backbone biosynthesis: 8, 5
- Drug metabolism: 7, 4
- Glutamate metabolism: 7, 10
- Glyoxylate and dicarboxylate metabolism: 7, 9
- Glutathione metabolism: 6, 4
- Urea cycle: 6, 7
- Cholesterol metabolism: 6, 5
- Fructose and mannose metabolism: 6, 6
- Propanoate metabolism: 5, 7
- Butanoate metabolism: 5, 6
- Squalene and cholesterol synthesis: 5, 5
- Starch and sucrose metabolism: 5, 3
- Unassigned: 5, 4
- Beta-alanine metabolism: 4, 3
- Nucleotide salvage pathway: 4, 4
- Biotin metabolism: 4, 5
- Pentose and glucuronate interconversions: 3, 3
- Tetrahydrobiopterin metabolism: 3, 2
- Naphthalene degradation: 3, 1
- Inositol phosphate metabolism: 3, 1
- Tyrosine metabolism: 3, 4
- ROS detoxification: 3, 8
- Polycyclic aromatic hydrocarbon degradation: 2, 1
- Vitamin B6 metabolism: 2, 3
- Aminobenzoate degradation: 2, 2
- Methane metabolism: 2, 2
- Oxidative phosphorylation: 2, 5
- tRNA Charging: 2, 2
- Nitrogen metabolism: 2, 1
- Sulfur metabolism: 2, 4
- Benzoate degradation: 1, 1
- Miscellaneous: 1, 0
- Selenoamino acid metabolism: 1, 1
- Biosynthesis of siderophore group nonribosomal peptides: 1, 1
- Lipoate metabolism: 1, 2
- Others: 1, 1